Cardiolipin Biosynthesis CL(a-15:0/24:0/25:0/a-25:0) (SMP0345231)

Organism: Mus musculus
Category: Metabolite Pathway / Metabolic

Description
Cardiolipin (CL) is an important component of the inner mitochondrial membrane where it constitutes about 20% of the total lipid composition. It is essential for the optimal function of numerous enzymes that are involved in mitochondrial energy metabolism (Wikipedia). Cardiolipin biosynthesis occurs mainly in the mitochondria, but there also exists an alternative synthesis route for CDP-diacylglycerol that takes place in the endoplasmic reticulum. This second route may supplement this pathway. All membrane-localized enzymes are coloured dark green in the image. First, dihydroxyacetone phosphate (or glycerone phosphate) from glycolysis is used by the cytosolic enzyme glycerol-3-phosphate dehydrogenase [NAD(+)] to synthesize sn-glycerol 3-phosphate. Second, the mitochondrial outer membrane enzyme glycerol-3-phosphate acyltransferase esterifies an acyl-group to the sn-1 position of sn-glycerol 3-phosphate to form 1-acyl-sn-glycerol 3-phosphate (lysophosphatidic acid or LPA). Third, the enzyme 1-acyl-sn-glycerol-3-phosphate acyltransferase converts LPA into phosphatidic acid (PA or 1,2-diacyl-sn-glycerol 3-phosphate) by esterifying an acyl-group to the sn-2 position of the glycerol backbone. PA is then transferred to the inner mitochondrial membrane to continue cardiolipin synthesis. Fourth, magnesium-dependent phosphatidate cytidylyltransferase catalyzes the conversion of PA into CDP-diacylglycerol. Fifth, CDP-diacylglycerol--glycerol-3-phosphate 3-phosphatidyltransferase synthesizes phosphatidylglycerophosphate (PGP). Sixth, phosphatidylglycerophosphatase and protein-tyrosine phosphatase dephosphorylates PGP to form phosphatidylglycerol (PG). Last, cardiolipin synthase catalyzes the synthesis of cardiolipin by transferring a phosphatidyl group from a second CDP-diacylglycerol to PG. It requires a divalent metal cation cofactor.

References
PMID 3027100, PMID 3755721, PMID 3015943, PMID 1721057, PMID 16682971, PMID 16141072